One subsystem of Clostridium_thermocellum_DSM_1313_SEED_model (marcelo-nd/bacarena_DF), a genome-scale metabolic model of Acetivibrio thermocellus DSM 1313: 4 reactions and 7 genes.
The model file names no subsystems; reactions are grouped by the subsystem or pathway that their identifiers have in BiGG, VMH, KEGG or MetaCyc, so a group may be only a fragment of its pathway.

- ATP + D-Ribulose5-phosphate <=> ADP + H+ + D-Ribulose 1,5-bisphosphate in the cytosol_0. ATP:D-ribulose-5-phosphate 1-phosphotransferase (EC 2.7.1.19), encoded by fig|637887.3.peg.396.
- Sedoheptulose 1,7-bisphosphate <=> Glycerone-phosphate + D-Erythrose4-phosphate in the cytosol_0. Sedoheptulose 1,7-bisphosphate D-glyceraldehyde-3-phosphate-lyase (EC 4.1.2.-, 4.1.2.13), encoded by fig|637887.3.peg.2038.
- D-fructose-6-phosphate + Glyceraldehyde3-phosphate <=> D-Xylulose5-phosphate + D-Erythrose4-phosphate in the cytosol_0. D Fructose 6 phosphate D glyceraldehyde 3 phosphate glycolaldehyde transferase (EC 2.2.1.1), encoded by (fig|637887.3.peg.77 or fig|637887.3.peg.323) or (fig|637887.3.peg.322 or fig|637887.3.peg.76).
- H2O + Sedoheptulose 1,7-bisphosphate => Phosphate + Sedoheptulose7-phosphate in the cytosol_0. Sedoheptulose 1,7-bisphosphate 1-phosphohydrolase (EC 3.1.3.11, 3.1.3.37), encoded by fig|637887.3.peg.1625.

Subsystem: Carbon fixation in photosynthetic organisms